Path2Models BMID000000140706: Nitrogen metabolism
Organism: Uncultured methanogenic archaeon RC-I
9 reactions and 29 genes.
The model assigns no subsystems; reactions are grouped by the KEGG pathway of their KEGG reaction, so a group may be only a fragment of its pathway. Arrows are two-way because the pipeline did not curate directions.

1. L-Glutamate:ammonia ligase (ADP-forming) (MNXR32767_i), EC 6.3.1.2
   H(+) + L-glutamine zwitterion + ADP + phosphate <=> NH4(+) + ATP + L-glutamate  (intracellular)
   Genes: glnA [RCIX649] or glnA [RCIX942] or MetaCyc_GH5P_1778_MONOMER or MetaCyc_GH5P_1985_MONOMER

2. L-Glutamate:NADP+ oxidoreductase (transaminating) (MNXR31609_i), EC 1.4.1.13
   H(+) + 2-oxoglutarate + L-glutamine zwitterion + NADPH <=> NADP(+) + 2 L-glutamate  (intracellular)
   Genes: gltA [RRC282] or RCI_RS14905 [LRC221] or RCI_RS14040 [LRC421] or RCI_RS14035 [LRC422] or RCI_RS02210 [RRC58] or asnB [RCIX1956] or RCI_RS03800 [RCIX2428] or MetaCyc_GH5P_212_MONOMER or MetaCyc_MONOMERH5P_87 or MetaCyc_MONOMERH5P_86 or MetaCyc_MONOMERH5P_85

3. L-glutamate:NAD+ oxidoreductase (transaminating) (MNXR31608_i), EC 1.4.1.14
   H(+) + NADH(2-) + 2-oxoglutarate + L-glutamine zwitterion <=> NAD(+) + 2 L-glutamate  (intracellular)
   Genes: gltA [RRC282] or RCI_RS14905 [LRC221] or RCI_RS14040 [LRC421] or RCI_RS14035 [LRC422] or RCI_RS02210 [RRC58] or asnB [RCIX1956] or RCI_RS03800 [RCIX2428]

4. L-glutamate:NAD+ oxidoreductase (deaminating) (MNXR32818_i), EC 1.4.1.2, 1.4.1.3, 1.4.1.4
   H2O + NAD(+) + L-glutamate <=> H(+) + NADH(2-) + NH4(+) + 2-oxoglutarate  (intracellular)
   Genes: RCI_RS14040 [LRC421] or RCI_RS14035 [LRC422] or RCI_RS14905 [LRC221] or gltA [RRC282] or RCI_RS02210 [RRC58]

5. L-Glutamate:NADP+ oxidoreductase (deaminating) (MNXR33333_i), EC 1.4.1.13, 1.4.1.2, 1.4.1.3, 1.4.1.4
   H2O + NADP(+) + L-glutamate <=> H(+) + NH4(+) + 2-oxoglutarate + NADPH  (intracellular)
   Genes: RCI_RS14040 [LRC421] or RCI_RS14035 [LRC422] or RCI_RS14905 [LRC221] or gltA [RRC282] or RCI_RS02210 [RRC58] or MetaCyc_GH5P_212_MONOMER or MetaCyc_MONOMERH5P_87 or MetaCyc_MONOMERH5P_86 or MetaCyc_MONOMERH5P_85 or MetaCyc_GH5P_2542_MONOMER or MetaCyc_GH5P_2543_MONOMER

6. reduced ferredoxin:dinitrogen oxidoreductase (ATP-hydrolysing) (MNXR56267_i), EC 1.18.6.1
   8 H(+) + 8 reduced ferredoxin + 16 H2O + 16 ATP + dinitrogen <=> 2 NH4(+) + 8 oxidized ferredoxin + 16 ADP + 16 phosphate + H2  (intracellular)
   Genes: nifH [RCIX1606] or nifD [RCIX1611] or RCI_RS06990 [RCIX1613] or cfbC [RCIX2002] or MetaCyc_GH5P_977_MONOMER or MetaCyc_GH5P_1270_MONOMER or MetaCyc_GH5P_1271_MONOMER or MetaCyc_GH5P_1274_MONOMER

7. Reduced flavodoxin:dinitrogen oxidoreductase (ATP-hydrolysing) (MNXR59798_i), EC 1.19.6.1
   H2O + ATP + 6 a reduced flavodoxin + dinitrogen <=> 2 NH4(+) + 6 an oxidized flavodoxin + ADP + phosphate  (intracellular)
   Genes: nifH [RCIX1606] or nifD [RCIX1611] or RCI_RS06990 [RCIX1613] or cfbC [RCIX2002]

8. ammonia:NAD+ oxidoreductase (MNXR7368_i), EC 1.7.1.10, 1.7.99.1
   2 H(+) + NADH(2-) + hydroxylamine <=> NH4(+) + H2O + NAD(+)  (intracellular)
   Genes: MetaCyc_GH5P_1206_MONOMER

9. carbonate hydro-lyase (carbon-dioxide-forming) (MNXR2856_i), EC 1.6.5.4, 4.2.1.1
   H(+) + bicarbonate <=> CO(2) + H2O  (intracellular)
   Genes: RCI_RS04010 [RCIX2375] or RCI_RS03935 [RCIX2393] or MetaCyc_GH5P_658_MONOMER or MetaCyc_GH5P_673_MONOMER

Genes: gltA, RCI_RS14905, RCI_RS14040, RCI_RS14035, RCI_RS02210, asnB, RCI_RS03800, MetaCyc_GH5P_212_MONOMER, MetaCyc_MONOMERH5P_87, MetaCyc_MONOMERH5P_86, MetaCyc_MONOMERH5P_85, MetaCyc_GH5P_2542_MONOMER, MetaCyc_GH5P_2543_MONOMER, glnA, MetaCyc_GH5P_1778_MONOMER, MetaCyc_GH5P_1985_MONOMER, nifH, nifD, RCI_RS06990, cfbC, MetaCyc_GH5P_977_MONOMER, MetaCyc_GH5P_1270_MONOMER, MetaCyc_GH5P_1271_MONOMER, MetaCyc_GH5P_1274_MONOMER, RCI_RS04010, RCI_RS03935, MetaCyc_GH5P_658_MONOMER, MetaCyc_GH5P_673_MONOMER, MetaCyc_GH5P_1206_MONOMER